Alanine and Aspartate Metabolism in an organism or community that the file does not name
Subsystem of iCTH754 (maranasgroup/iCTH669), a genome-scale metabolic model of an organism or community that the file does not name. It holds 5 reactions and 14 genes.
The model file names no subsystems; reactions are grouped by the subsystem or pathway that their identifiers have in BiGG, VMH, KEGG or MetaCyc, so a group may be only a fragment of its pathway.

1. Alanine racemase, EC 5.1.1.1
   L Alanine c → D Alanine c  (cytosol)
   Genes: CLO1313_RS01490_CDS_1 [CLO1313_RS01490] or CLO1313_RS07230_CDS_1 [CLO1313_RS07230]
   Rhea 20249, 20250, 20251, 20252; KEGG R00401; MetaNetX MNXR626

2. Aspartyl-tRNA(Asn) amidotransferase, EC 6.3.5.6
   asptrnaasn_c + ATP_c + L Glutamine c + H2O_c → ADP_c + Asn tRNAAsn c + L Glutamate c + H plus c + Phosphate_c  (cytosol)
   Genes: CLO1313_RS06010_CDS_1 [CLO1313_RS06010] or CLO1313_RS06015_CDS_1 [CLO1313_RS06015] or CLO1313_RS11710_CDS_1 [CLO1313_RS11710] or CLO1313_RS06020_CDS_1 [CLO1313_RS06020] or CLO1313_RS11705_CDS_1 [CLO1313_RS11705] or CLO1313_RS11715_CDS_1 [CLO1313_RS11715]
   Rhea 14513, 14514, 14515, 14516; MetaNetX MNXR36000

3. Aspartate transaminase, EC 2.6.1.1
   L Glutamate c + Oxaloacetate_c → 2 Oxoglutarate c + L Aspartate c  (cytosol)
   Genes: CLO1313_RS07420_CDS_1 [CLO1313_RS07420] or CLO1313_RS09395_CDS_1 [CLO1313_RS09395] or CLO1313_RS01930_CDS_1 [CLO1313_RS01930] or CLO1313_RS08370_CDS_1 [CLO1313_RS08370]
   Rhea 21824, 21825, 21826, 21827; KEGG R00355; MetaNetX MNXR32641

4. Asparagine synthetase, EC 6.3.1.1, 6.3.5.4
   L Aspartate c + ATP_c + NH3_c → AMP_c + L Asparagine c + 2 H plus c + PPi_c  (cytosol)
   Genes: CLO1313_RS10960_CDS_1 [CLO1313_RS10960] or CLO1313_RS08490_CDS_1 [CLO1313_RS08490]
   Rhea 11372, 11373, 11374, 11375; KEGG R00483; MetaNetX MNXR844

5. Asparagine synthase (glutamine-hydrolysing), EC 6.3.5.4
   L Aspartate c + ATP_c + L Glutamine c + H2O_c → AMP_c + L Asparagine c + L Glutamate c + 2 H plus c + PPi_c  (cytosol)
   Genes: CLO1313_RS08490_CDS_1 [CLO1313_RS08490] or CLO1313_RS10960_CDS_1 [CLO1313_RS10960]
   Rhea 12228, 12229, 12230, 12231, 24877; KEGG R00578; MetaNetX MNXR33036

Genes: CLO1313_RS07420_CDS_1, CLO1313_RS09395_CDS_1, CLO1313_RS01930_CDS_1, CLO1313_RS08370_CDS_1, CLO1313_RS01490_CDS_1, CLO1313_RS07230_CDS_1, CLO1313_RS10960_CDS_1, CLO1313_RS08490_CDS_1, CLO1313_RS06010_CDS_1, CLO1313_RS06015_CDS_1, CLO1313_RS11710_CDS_1, CLO1313_RS06020_CDS_1, CLO1313_RS11705_CDS_1, CLO1313_RS11715_CDS_1